630129.0 (lanl/friendlyNets), a genome-scale metabolic model of Bifidobacterium catenulatum subsp. kashiwanohense: subsystems with one or two reactions
The model file names no subsystems; reactions are grouped by the subsystem or pathway that their identifiers have in BiGG, VMH, KEGG or MetaCyc, so a group may be only a fragment of its pathway.

S-adenosyl-L-methionine cycle I
- S-Ribosylhomocysteine → Homocysteine + 4-5-dihydroxy-2-3-pentanedione in the cytosol. S-ribosylhomocysteine lyase (EC 4.4.1.21), encoded by WP_022245363.1.

(aminomethyl)phosphonate degradation
- H2O + PPi → 2 Phosphate + H+ in the cytosol. diphosphate phosphohydrolase (EC 3.6.1.1), encoded by WP_003834026.1.

Taurine and hypotaurine metabolism
- Acetate + ATP ⇌ Acetylphosphate + ADP in the cytosol. ATP:acetate phosphotransferase (EC 2.7.2.1, 2.7.2.15), encoded by WP_033513533.1.
- Phosphate + Acetyl-CoA ⇌ CoA + Acetylphosphate in the cytosol. acetyl-CoA:phosphate acetyltransferase (EC 2.3.1.8), encoded by WP_154303790.1.

Inositol phosphate metabolism
- Inositol 1-phosphate + H2O → L-Inositol + Phosphate in the cytosol. 1D-myo-Inositol 1-phosphate phosphohydrolase (EC 3.1.3.25), encoded by WP_154303630.1.
- Inositol 4-phosphate + H2O → Phosphate + L-Inositol in the cytosol. 1D-myo-Inositol 4-phosphate phosphohydrolase (EC 3.1.3.25), encoded by WP_154303630.1.

sporopollenin precursors biosynthesis
- Lauroyl-CoA + H2O → CoA + H+ + ddca in the cytosol. lauroyl-CoA hydrolase (EC 3.1.2.2), encoded by WP_154303551.1.

Phenylalanine metabolism
- Acetaldehyde + NAD + CoA ⇌ NADH + Acetyl-CoA + H+ in the cytosol. acetaldehyde:NAD+ oxidoreductase (CoA-acetylating) (EC 1.2.1.10), encoded by WP_154303508.1 or WP_154303508.1 or WP_154303611.1.
- 2-Oxoglutarate + L-Phenylalanine ⇌ L-Glutamate + Phenylpyruvate in the cytosol. L-Phenylalanine:2-oxoglutarate aminotransferase (EC 2.6.1.1, 2.6.1.5, 2.6.1.57), encoded by WP_080788717.1 or WP_154303452.1 or WP_154303471.1 or WP_154303452.1 or WP_033501369.1.

Fatty Acid Degradation
- 2 Acetyl-CoA ⇌ Acetoacetyl-CoA + CoA in the cytosol. Acetyl-CoA:acetyl-CoA C-acetyltransferase (EC 2.3.1.9), encoded by WP_267128814.1 or WP_033501483.1.

Methane metabolism
- D-fructose-1,6-bisphosphate + H2O → D-fructose-6-phosphate + Phosphate in the cytosol. D-Fructose-1,6-bisphosphate 1-phosphohydrolase (EC 3.1.3.11), encoded by WP_033501759.1.
- D-fructose-1,6-bisphosphate ⇌ Glycerone-phosphate + Glyceraldehyde3-phosphate in the cytosol. D-fructose-1,6-bisphosphate D-glyceraldehyde-3-phosphate-lyase (glycerone-phosphate-forming) (EC 4.1.2.13), encoded by WP_033524162.1.

L-lysine biosynthesis I
- L-Aspartate4-semialdehyde + Pyruvate → Dihydrodipicolinate + 2 H2O + H+ in the cytosol. L-Aspartate-4-semialdehyde hydro-lyase (adding pyruvate and cyclizing) (EC 4.2.1.52), encoded by WP_033501672.1 or WP_154304334.1.

glycerol degradation I
- Glycerol [cytosol] ⇌ Glycerol [extracellular space]. glycerol transport in/out via diffusion reversible, encoded by WP_154304218.1.

Pyruvate metabolism
- Oxaloacetate + Phosphate + H+ ⇌ H2O + CO2 + Phosphoenolpyruvate in the cytosol. phosphate:oxaloacetate carboxy-lyase (adding phosphate;phosphoenolpyruvate-forming) (EC 4.1.1.31), encoded by WP_154303333.1.
- Acetyl-CoA + Formate → CoA + Pyruvate in the cytosol. Acetyl-CoA:formate C-acetyltransferase (EC 2.3.1.54), encoded by WP_033500995.1.

Lipoic acid metabolism
- Lipoate + ATP → Lipoyl-AMP + PPi in the cytosol. ATP:lipoate adenylyltransferase (EC 2.7.7.63), encoded by WP_154304147.1.
- (R)-Lipoic acid + ATP → PPi + Lipoyl-AMP in the cytosol. ATP:lipoate adenylyltransferase (EC 2.7.7.63), encoded by WP_154304147.1.

Nitrogen metabolism
- H+ + H2CO3 ⇌ H2O + CO2 in the cytosol. carbonate hydro-lyase (carbon-dioxide-forming) (EC 4.2.1.1), encoded by WP_154303331.1.
- Carbamate + 2 H+ → CO2 + NH3 in the cytosol. carbamate hydro-lyase (EC 3.5.1.110, 4.2.1.104), no gene assigned.

Aminoacyl-tRNA biosynthesis
- tRNA(Pro) + ATP + L-Proline → L-Prolyl-tRNA(Pro) + PPi + AMP + 2 H+ in the cytosol. L-Proline:tRNA(Pro) ligase (AMP-forming) (EC 6.1.1.15), encoded by WP_033500927.1.

Butanoate metabolism
- Butanal + NADH + H+ ⇌ n-Butanol + NAD in the cytosol. rxn02527 (EC 1.1.1.-), encoded by WP_033501894.1.
- ATP + CoA + Acetoacetate → PPi + AMP + H+ + Acetoacetyl-CoA in the cytosol. Acetoacetate:CoA ligase (AMP-forming) (EC 6.2.1.16), encoded by WP_033501058.1 or WP_033501199.1 or WP_154304184.1 or WP_154303833.1.

Fructose and mannose metabolism
- D-fructose-1-phosphate ⇌ D-Glyceraldehyde + Glycerone-phosphate in the cytosol. D-Fructose 1-phosphate D-glyceraldehyde-3-phosphate-lyase (EC 4.1.2.13), encoded by WP_033524162.1.

glycerol degradation V
- Glycerone + Phosphoenolpyruvate ⇌ Pyruvate + Glycerone-phosphate in the cytosol. Phosphoenolpyruvate:glycerone phosphotransferase (EC 2.7.1.121), encoded by WP_154303430.1.

Glutathione metabolism
- H2O + Cys-Gly ⇌ Glycine + L-Cysteine in the cytosol. L-cysteinylglycine dipeptidase (EC 3.4.11.1, 3.4.11.2, 3.4.11.23), encoded by WP_162008502.1 or WP_162008502.1 or WP_154304125.1 or WP_033500930.1.

heterolactic fermentation
- 6-Phospho-D-gluconate + NAD → NADH + CO2 + D-Ribulose5-phosphate in the cytosol. rxn11040 (EC 1.1.1.343, 1.1.1.44), encoded by WP_033501694.1 or WP_081962248.1.

ATP biosynthesis
- ADP [cytosol] + Phosphate [cytosol] + 4 H+ [extracellular space] ⇌ H2O [cytosol] + ATP [cytosol] + 3 H+ [cytosol]. F(1)-ATPase (EC 3.6.3.14, 7.1.2.2), encoded by WP_154304200.1 or WP_003833854.1 or WP_003809874.1 or (WP_033501428.1 and WP_003833845.1 and WP_003833846.1 and WP_033501426.1 and WP_034879776.1).

Tyrosine metabolism
- Acetoacetate + H+ + Fumarate ⇌ Fumarylacetoacetate + H2O in the cytosol. 4-fumarylacetoacetate fumarylhydrolase (EC 3.7.1.2), encoded by WP_154304428.1.

D-Alanine metabolism
- L-Alanine ⇌ D-Alanine in the cytosol. alanine racemase (EC 5.1.1.1), encoded by WP_154303592.1.
- ATP + 2 D-Alanine → ADP + Phosphate + H+ + Ala-Ala in the cytosol. D-AlanineD-Alanine ligase (ADP-forming) (EC 6.3.2.4), encoded by WP_154304363.1.

Biosynthesis of unsaturated fatty acids
- strcoa + H2O → CoA + H+ + ocdca in the cytosol. Stearoyl-CoA hydrolase (EC 3.1.2.2), encoded by WP_154303551.1.

Sulfur metabolism
- 3-phosphoadenylylsulfate + trdrd → Adenosine 3-5-bisphosphate + H+ + Sulfite + trdox in the cytosol. adenosine 3',5'-bisphosphate,sulfite:oxidized-thioredoxin oxidoreductase (3'-phosphoadenosine-5'-phosphosulfate -forming) (EC 1.8.4.8), encoded by WP_154304152.1.

enterobacterial common antigen biosynthesis
- UDP-N-acetylglucosamine + Undecaprenylphosphate ⇌ Undecaprenyl diphospho N-acetyl-glucosamine + UMP in the cytosol. UDP-N-acetyl-D-glucosamine:undecaprenyl-phosphate N-acetyl-D-glucosamine phosphotransferase (EC 2.7.8.33), encoded by WP_154303568.1.

aerobic respiration I (cytochrome c)
- Succinate + Ubiquinone-8 ⇌ Fumarate + Ubiquinol-8 in the cytosol. fumarate reductase complex (i.e. FRD, involved in anaerobic respiration, repressed in aerobic respiration) (EC 1.3.5.1, 1.3.99.1), encoded by WP_154303650.1 or WP_154304376.1.

Fatty acid elongation
- H2O + Palmitoyl-CoA → CoA + H+ + Palmitate in the cytosol. Palmitoyl-CoA hydrolase (EC 3.1.2.2, 3.1.2.22), encoded by WP_154303551.1.

Benzoate degradation
- 4-Carboxymuconolactone + H+ → 3-oxoadipate-enol-lactone + CO2 in the cytosol. 4-Carboxymuconolactone carboxy-lyase (EC 4.1.1.44), encoded by WP_154303848.1.

long-chain fatty acid activation
- ATP + CoA + ocdca → PPi + AMP + H+ + strcoa in the cytosol. acyl-coenzyme A ligase (EC 6.2.1.3), encoded by WP_033501058.1 or WP_033501199.1 or WP_154304184.1 or WP_154303833.1.
- ATP + CoA + Myristic acid → PPi + AMP + H+ + Myristoyl-CoA in the cytosol. acyl-coenzyme A ligase (EC 6.2.1.3), encoded by WP_033501058.1 or WP_033501199.1 or WP_154304184.1 or WP_154303833.1.

Glycerolipid metabolism
- NAD + Glycerol ⇌ NADH + H+ + D-Glyceraldehyde in the cytosol. Glycerol:NAD+ oxidoreductase (EC 1.1.1.-, 1.1.1.1, 1.1.1.21), encoded by WP_154303508.1 or WP_154303611.1.

Aminobenzoate degradation
- 4-Nitrophenyl phosphate + H2O → PNP + Phosphate in the cytosol. 4-Nitrophenyl phosphate phosphohydrolase (EC 3.1.3.1, 3.1.3.2, 3.1.3.41), encoded by WP_154304269.1 or WP_154303969.1.

superpathway of histidine, purine, and pyrimidine biosynthesis
- S-Dihydroorotate + Ubiquinone-8 → Orotate + Ubiquinol-8 in the cytosol. (S)-dihydroorotate:quinone oxidoreductase (EC 1.3.3.1, 1.3.5.2), encoded by WP_154303441.1.

superpathway of purine nucleotides de novo biosynthesis II
- ATP + Formate + GAR → ADP + Phosphate + H+ + N-Formyl-GAR in the cytosol. glycinamide ribonucleotide transformylase (EC 2.1.2.-), encoded by WP_154303619.1.

pentose phosphate pathway (oxidative branch) I
- NADP + D-glucose-6-phosphate ⇌ NADPH + H+ + 6-phospho-D-glucono-1-5-lactone in the cytosol. D-glucose-6-phosphate:NADP+ 1-oxidoreductase (EC 1.1.1.363, 1.1.1.49), encoded by WP_033501702.1.

base-degraded thiamine salvage
- (4-amino-2-methylpyrimidin-5-yl)methanaminium + H2O + H+ ⇌ NH3 + Toxopyrimidine in the cytosol. 4-amino-5-aminomethyl-2-methylpyrimidine aminohydrolase (EC 3.5.99.2), encoded by WP_033501781.1 or WP_228429101.1.

thiazole biosynthesis II (aerobic bacteria)
- Adenylated-ThiS-Proteins + PPi → ATP + C-terminal Gly-Gly residue in the cytosol. ATP:[ThiS] adenylyltransferase (EC 2.7.7.73, 2.7.7.M15), encoded by WP_033500638.1.
- (2R,5Z)-4-methyl-5-[2-(phosphonatooxy)ethylidene]-2,5-dihydro-1,3-thiazole-2-carboxylate + C-terminal Gly-Gly residue + 2 H2O + H+ → Iminoglycine + C-terminal Gly-NH-CH(2)-C(O)SH residue + 1-deoxy-D-xylulose5-phosphate in the cytosol. thiazole synthase (EC 2.8.1.10), encoded by WP_081962245.1.

biotin biosynthesis I
- 3-Ketopimeloyl-ACP-methyl-esters + NADPH + H+ ⇌ 3-hydroxypimeloyl-ACP-methyl-esters + NADP in the cytosol. 3-oxo-pimeloyl-[acp] methyl ester reductase (EC 1.1.1.100), encoded by WP_021899007.1.

pyruvate fermentation to acetate and lactate I
- NAD + CoA + Pyruvate → NADH + CO2 + Acetyl-CoA in the cytosol. pyruvate:NAD+ 2-oxidoreductase (CoA-acetylating) (EC 1.2.1.-, 1.2.1.M10, 1.2.4.1), encoded by WP_154303981.1.

methylerythritol phosphate pathway I
- Oxidized-flavodoxins + H2O + 1-Hydroxy-2-methyl-2-butenyl 4-diphosphate ⇌ Reduced-flavodoxins + 2 H+ + 2-C-methyl-D-erythritol2-4-cyclodiphosphate in the cytosol. rxn43581_c0 (EC 1.17.7.3), encoded by WP_154304076.1.

glucosylglycerate biosynthesis I
- (2R)-2-(alpha-D-Glucopyranosyloxy)-3-(phosphonooxy)propanoate + H2O ⇌ (2R)-2-(alpha-D-glucopyranosyloxy)-3-hydroxypropanoate + Phosphate in the cytosol. alpha-D-glucosyl-3-phospho-D-glycerate phosphohydrolase (EC 3.1.3.85), encoded by WP_154303835.1.

superpathway of fucose and rhamnose degradation
- 6-deoxy-alpha-L-galactopyranose ⇌ 6-deoxy-beta-L-galactopyranose in the cytosol. RXN0-5298 (EC 5.1.3.-, 5.1.3.29), encoded by WP_154304333.1.

glycogen degradation I
- Phosphate + Maltotetraose → Glucose-1-phosphate + Amylotriose in the cytosol. maltodextrin phosphorylase (EC 2.4.1.1), encoded by WP_154303338.1.

Lysine degradation
- 2-Oxo-6-aminocaproate → delta1-Piperideine-2-carboxylate + H2O + H+ in the cytosol. 6-Amino-2-oxohexanoate cyclation, no gene assigned.

Tryptophan metabolism
- 2-Amino-3-carboxymuconate semialdehyde → H2O + Quinolinate in the cytosol. rxn02989, no gene assigned.

L-lysine degradation VII
- H2O2 + 2-Oxo-6-aminocaproate → 5-Aminopentanoate + H2O + CO2 in the cytosol. RXN-8243, no gene assigned.

poly(ribitol phosphate) wall teichoic acid biosynthesis I (B. subtilis)
- UDP-N-acetyl-D-mannosamine + Undecaprenyl diphospho N-acetyl-glucosamine → N-Acetyl-beta-D-mannosaminyl-1,4-N-acetyl-D- glucosaminyldiphosphoundecaprenol + UDP in the cytosol. UDP-N-acetyl-D-mannosamine:N-acetyl-beta-D-glucosaminyldiphosphoundecaprenol beta-1,4-N-acetylmannosaminyltransferase (EC 2.4.1.187), no gene assigned.

rubber biosynthesis
- Isopentenyldiphosphate + Farnesyldiphosphate → trans,trans,cis-Geranylgeranyl diphosphate + PPi + H+ in the cytosol. Farnesyl diphosphate:Isopentenyl diphosphate farnesyl cistransferase (EC 2.5.1.-), no gene assigned.

beta-Alanine metabolism
- L-Aspartate + H+ → beta-Alanine + CO2 in the cytosol. L-aspartate 1-carboxy-lyase (beta-alanine-forming) (EC 4.1.1.11, 4.1.1.15), no gene assigned.

L-cysteine degradation II
- L-Cysteine → H+ + H2S + Dehydroalanine in the cytosol. rxn47875_c0, no gene assigned.

cyanophycin metabolism
- [L-4-(L-arginin-2-N-yl)aspartic acid]n + ATP + L-Aspartate → Cyanophycin-aspartate + ADP + Phosphate in the cytosol. CphA (ambiguous) (EC 6.3.2.29), no gene assigned.
- ATP + L-Arginine + Cyanophycin-aspartate → ADP + Phosphate + [L-4-(L-arginin-2-N-yl)aspartic acid]n in the cytosol. cyanophycin synthase (L-arginine-adding) (EC 6.3.2.30), no gene assigned.